iIT341_mseed (MGXlab/DNNGIOR): C4 photosynthetic carbon assimilation cycle, NAD-ME type
Organism: Helicobacter pylori 26695
1 reaction.
The model file names no subsystems; reactions are grouped by the subsystem or pathway that their identifiers have in BiGG, VMH, KEGG or MetaCyc, so a group may be only a fragment of its pathway.

Boundary reactions, extracellular space, both ways: L-Alanine.